Glyoxylate and dicarboxylate metabolism in Escherichia coli p0305293 2
Subsystem of AGORA2 Escherichia coli p0305293 2, a genome-scale metabolic model of Escherichia coli p0305293 2, version 2.01. It holds 17 reactions and 25 genes.

1. Formate Dehydrogenase, EC 1.2.1.2
   Formate + Nicotinamide adenine dinucleotide → Carbon dioxide + Nicotinamide adenine dinucleotide - reduced  (cytosol)
   Genes: ECP03052932_RS09995 or (ECP03052932_RS09980 or ECP03052932_RS09985) or ECP03052932_RS09990 or ECP03052932_RS10130 or ECP03052932_RS22955 or ECP03052932_RS22945 or ECP03052932_RS22950 or ECP03052932_RS22965

2. Glycolaldehyde dehydrogenase, EC 1.2.1.21
   glycolaldehyde + Water + Nicotinamide adenine dinucleotide ⇌ glycolate + 2 proton + Nicotinamide adenine dinucleotide - reduced  (cytosol)
   Genes: ECP03052932_RS09600

3. Glycolate oxidase, EC 1.1.3.15
   glycolate + O2 → glyoxylate + Hydrogen peroxide  (cytosol)
   Genes: unknown gene and ECP03052932_RS18465

4. glyoxalate carboligase, EC 4.1.1.47
   2 glyoxylate + proton → 2-Hydroxy-3-oxopropanoate + Carbon dioxide  (cytosol)
   Genes: ECP03052932_RS04285

5. hydroxypyruvate isomerase, EC 5.3.1.22
   3-hydroxypyruvate ⇌ 2-Hydroxy-3-oxopropanoate  (cytosol)
   Genes: ECP03052932_RS16620 or ECP03052932_RS04290

6. tartronate semialdehyde reductase irreversible
   2-Hydroxy-3-oxopropanoate + proton + Nicotinamide adenine dinucleotide - reduced → D-glycerate + Nicotinamide adenine dinucleotide  (cytosol)
   Genes: ECP03052932_RS19245 or ECP03052932_RS04295

7. tartronate semialdehyde reductase, NADP, EC 1.1.1.60
   2-Hydroxy-3-oxopropanoate + proton + Nicotinamide adenine dinucleotide phosphate - reduced ⇌ D-glycerate + Nicotinamide adenine dinucleotide phosphate  (cytosol)
   Genes: ECP03052932_RS19245 or ECP03052932_RS04295

8. Glyoxylate synthase, reversible, EC 2.3.3.9
   Coenzyme A + proton + L-malate ⇌ Acetyl-CoA + glyoxylate + Water  (cytosol)
   Genes: 1116090.3.3645_45.peg or 1116090.3.4653_44.peg

9. Glycolate oxidase, EC 1.1.3.15
   glycolate + Ubiquinone-8 → glyoxylate + Ubiquinol-8  (cytosol)
   Genes: ECP03052932_RS18460 and ECP03052932_RS18465 and ECP03052932_RS18455

10. Glycolate oxidase, EC 1.1.3.15
   glycolate + Menaquinone 8 → glyoxylate + Menaquinol 8  (cytosol)
   Genes: ECP03052932_RS18460 and ECP03052932_RS18465 and ECP03052932_RS18455

11. Glycolate oxidase, EC 1.1.3.15
   2-Demethylmenaquinone 8 + glycolate → 2-Demethylmenaquinol 8 + glyoxylate  (cytosol)
   Genes: ECP03052932_RS18460 and ECP03052932_RS18465 and ECP03052932_RS18455

12. lacaldehyde reductase (S-propane-1,2-diol forming), EC 1.1.1.77
   proton + (S)-lactaldehyde + Nicotinamide adenine dinucleotide - reduced ⇌ (S)-propane-1,2-diol + Nicotinamide adenine dinucleotide  (cytosol)
   Genes: ECP03052932_RS16950

13. Phosphoglycolate Phosphatase, EC 3.1.3.18
   2-phosphonatoglycolate(3-) + Water → glycolate + hydrogenphosphate  (cytosol)
   Genes: ECP03052932_RS20295

14. (R,R)-tartrate carboxy-lyase (D-glycerate-forming), irreversible
   proton + L-tartrate → Carbon dioxide + D-glycerate  (cytosol)
   Genes: ECP03052932_RS12005 and ECP03052932_RS12005

15. L(+)-tartrate dehydratase, EC 4.2.1.32
   L-tartrate → Water + Oxaloacetate  (cytosol)
   Genes: ECP03052932_RS18930 or ECP03052932_RS18925

16. tartrate dehydrogenase, EC 1.1.1.93
   Nicotinamide adenine dinucleotide + L-tartrate ⇌ proton + Nicotinamide adenine dinucleotide - reduced + Oxaloglycolate  (cytosol)
   Genes: ECP03052932_RS12005 and ECP03052932_RS12005

17. meso-Tartaric acid:NAD+ oxidoreductase, EC 1.1.1.93
   Nicotinamide adenine dinucleotide + meso-Tartrate ⇌ proton + Nicotinamide adenine dinucleotide - reduced + Oxaloglycolate  (cytosol)
   Genes: ECP03052932_RS12005 and ECP03052932_RS12005

Genes: ECP03052932_RS09995, ECP03052932_RS09980, ECP03052932_RS09985, ECP03052932_RS09990, ECP03052932_RS10130, ECP03052932_RS22955, ECP03052932_RS22945, ECP03052932_RS22950, ECP03052932_RS22965, ECP03052932_RS09600, ECP03052932_RS04285, 1116090.3.3645_45.peg, 1116090.3.4653_44.peg, ECP03052932_RS18465, ECP03052932_RS18460, ECP03052932_RS18455, ECP03052932_RS16620, ECP03052932_RS04290, ECP03052932_RS16950, ECP03052932_RS20295, ECP03052932_RS12005, ECP03052932_RS18930, ECP03052932_RS18925, ECP03052932_RS19245, ECP03052932_RS04295